A KEGG organism pathway
Organism: Streptococcus salivarius NCTC 8618 (Prokaryotes > Bacteria > Bacilli > Streptococcus)
The steps and any description are KEGG's general ones. This genome's genes are matched to them by orthology.

[Reaction sequence 1]
1. Acetyl-[acyl-carrier protein] + Malonyl-[acyl-carrier protein] => Acetoacetyl-[acp]. Acetyl-[acyl-carrier protein] + Malonyl-[acyl-carrier protein] <=> Acetoacetyl-[acp] + CO2 + Acyl-carrier protein (R04355, EC 2.3.1.179). Catalysed by 3-oxoacyl-[acyl-carrier-protein] synthase II: SSAL8618_02140.
2. Acetoacetyl-[acp] => (3R)-3-Hydroxybutanoyl-[acyl-carrier protein]. (3R)-3-Hydroxybutanoyl-[acyl-carrier protein] + NADP+ <=> Acetoacetyl-[acp] + NADPH + H+ (R04533, EC 1.1.1.100). Catalysed by 3-oxoacyl-[acyl-carrier protein] reductase: SSAL8618_02135.
3. (3R)-3-Hydroxybutanoyl-[acyl-carrier protein] => But-2-enoyl-[acyl-carrier protein]. (3R)-3-Hydroxybutanoyl-[acyl-carrier protein] <=> But-2-enoyl-[acyl-carrier protein] + H2O (R04428, EC 4.2.1.59). Catalysed by 3-hydroxyacyl-[acyl-carrier-protein] dehydratase: SSAL8618_02150.
4. But-2-enoyl-[acyl-carrier protein] => Butyryl-[acp]. Butyryl-[acp] + NAD+ <=> But-2-enoyl-[acyl-carrier protein] + NADH + H+ (R04429, EC 1.3.1.9). Catalysed by enoyl-[acyl-carrier protein] reductase II: SSAL8618_02125.
5. Butyryl-[acp] + Malonyl-[acyl-carrier protein] => 3-Oxohexanoyl-[acp]. Butyryl-[acp] + Malonyl-[acyl-carrier protein] <=> 3-Oxohexanoyl-[acp] + CO2 + Acyl-carrier protein (R04952, EC 2.3.1.179). Catalysed by 3-oxoacyl-[acyl-carrier-protein] synthase II: SSAL8618_02140.
6. 3-Oxohexanoyl-[acp] => (3R)-3-Hydroxyhexanoyl-[acyl-carrier protein]. (3R)-3-Hydroxyhexanoyl-[acyl-carrier protein] + NADP+ <=> 3-Oxohexanoyl-[acp] + NADPH + H+ (R04953, EC 1.1.1.100). Catalysed by 3-oxoacyl-[acyl-carrier protein] reductase: SSAL8618_02135.
7. (3R)-3-Hydroxyhexanoyl-[acyl-carrier protein] => trans-Hex-2-enoyl-[acp]. (3R)-3-Hydroxyhexanoyl-[acyl-carrier protein] <=> trans-Hex-2-enoyl-[acp] + H2O (R04954, EC 4.2.1.59). Catalysed by 3-hydroxyacyl-[acyl-carrier-protein] dehydratase: SSAL8618_02150.
8. trans-Hex-2-enoyl-[acp] => Hexanoyl-[acp]. Hexanoyl-[acp] + NAD+ <=> trans-Hex-2-enoyl-[acp] + NADH + H+ (R04955, EC 1.3.1.9). Catalysed by enoyl-[acyl-carrier protein] reductase II: SSAL8618_02125.
9. Hexanoyl-[acp] + Malonyl-[acyl-carrier protein] => 3-Oxooctanoyl-[acp]. Hexanoyl-[acp] + Malonyl-[acyl-carrier protein] <=> 3-Oxooctanoyl-[acp] + CO2 + Acyl-carrier protein (R04957, EC 2.3.1.179). Catalysed by 3-oxoacyl-[acyl-carrier-protein] synthase II: SSAL8618_02140.
10. 3-Oxooctanoyl-[acp] => (3R)-3-Hydroxyoctanoyl-[acyl-carrier protein]. (3R)-3-Hydroxyoctanoyl-[acyl-carrier protein] + NADP+ <=> 3-Oxooctanoyl-[acp] + NADPH + H+ (R04536, EC 1.1.1.100). Catalysed by 3-oxoacyl-[acyl-carrier protein] reductase: SSAL8618_02135.
11. (3R)-3-Hydroxyoctanoyl-[acyl-carrier protein] => trans-Oct-2-enoyl-[acp]. (3R)-3-Hydroxyoctanoyl-[acyl-carrier protein] <=> trans-Oct-2-enoyl-[acp] + H2O (R04537, EC 4.2.1.59). Catalysed by 3-hydroxyacyl-[acyl-carrier-protein] dehydratase: SSAL8618_02150.
12. trans-Oct-2-enoyl-[acp] => Octanoyl-[acp]. Octanoyl-[acp] + NAD+ <=> trans-Oct-2-enoyl-[acp] + NADH + H+ (R04958, EC 1.3.1.9). Catalysed by enoyl-[acyl-carrier protein] reductase II: SSAL8618_02125.
13. Octanoyl-[acp] + Malonyl-[acyl-carrier protein] => 3-Oxodecanoyl-[acp]. Octanoyl-[acp] + Malonyl-[acyl-carrier protein] <=> 3-Oxodecanoyl-[acp] + CO2 + Acyl-carrier protein (R04960, EC 2.3.1.179). Catalysed by 3-oxoacyl-[acyl-carrier-protein] synthase II: SSAL8618_02140.
14. 3-Oxodecanoyl-[acp] => (3R)-3-Hydroxydecanoyl-[acyl-carrier protein]. (3R)-3-Hydroxydecanoyl-[acyl-carrier protein] + NADP+ <=> 3-Oxodecanoyl-[acp] + NADPH (R04534, EC 1.1.1.100). Catalysed by 3-oxoacyl-[acyl-carrier protein] reductase: SSAL8618_02135.
15. (3R)-3-Hydroxydecanoyl-[acyl-carrier protein] => trans-Dec-2-enoyl-[acp]. (3R)-3-Hydroxydecanoyl-[acyl-carrier protein] <=> trans-Dec-2-enoyl-[acp] + H2O (R04535, EC 4.2.1.59). Catalysed by 3-hydroxyacyl-[acyl-carrier-protein] dehydratase: SSAL8618_02150.
16. trans-Dec-2-enoyl-[acp] => Decanoyl-[acp]. Decanoyl-[acp] + NAD+ <=> trans-Dec-2-enoyl-[acp] + NADH + H+ (R04961, EC 1.3.1.9). Catalysed by enoyl-[acyl-carrier protein] reductase II: SSAL8618_02125.
17. Decanoyl-[acp] + Malonyl-[acyl-carrier protein] => 3-Oxododecanoyl-[acp]. Decanoyl-[acp] + Malonyl-[acyl-carrier protein] <=> 3-Oxododecanoyl-[acp] + CO2 + Acyl-carrier protein (R04963, EC 2.3.1.179). Catalysed by 3-oxoacyl-[acyl-carrier-protein] synthase II: SSAL8618_02140.
18. 3-Oxododecanoyl-[acp] => (3R)-3-Hydroxydodecanoyl-[acyl-carrier protein]. (3R)-3-Hydroxydodecanoyl-[acyl-carrier protein] + NADP+ <=> 3-Oxododecanoyl-[acp] + NADPH + H+ (R04964, EC 1.1.1.100). Catalysed by 3-oxoacyl-[acyl-carrier protein] reductase: SSAL8618_02135.
19. (3R)-3-Hydroxydodecanoyl-[acyl-carrier protein] => trans-Dodec-2-enoyl-[acp]. (3R)-3-Hydroxydodecanoyl-[acyl-carrier protein] <=> trans-Dodec-2-enoyl-[acp] + H2O (R04965, EC 4.2.1.59). Catalysed by 3-hydroxyacyl-[acyl-carrier-protein] dehydratase: SSAL8618_02150.
20. trans-Dodec-2-enoyl-[acp] => Dodecanoyl-[acyl-carrier protein]. Dodecanoyl-[acyl-carrier protein] + NAD+ <=> trans-Dodec-2-enoyl-[acp] + NADH + H+ (R04724, EC 1.3.1.9). Catalysed by enoyl-[acyl-carrier protein] reductase II: SSAL8618_02125.
21. Dodecanoyl-[acyl-carrier protein] + Malonyl-[acyl-carrier protein] => 3-Oxotetradecanoyl-[acp]. Dodecanoyl-[acyl-carrier protein] + Malonyl-[acyl-carrier protein] <=> 3-Oxotetradecanoyl-[acp] + CO2 + Acyl-carrier protein (R04726, EC 2.3.1.179). Catalysed by 3-oxoacyl-[acyl-carrier-protein] synthase II: SSAL8618_02140.
22. 3-Oxotetradecanoyl-[acp] => (3R)-3-Hydroxytetradecanoyl-[acyl-carrier protein]. (3R)-3-Hydroxytetradecanoyl-[acyl-carrier protein] + NADP+ <=> 3-Oxotetradecanoyl-[acp] + NADPH + H+ (R04566, EC 1.1.1.100). Catalysed by 3-oxoacyl-[acyl-carrier protein] reductase: SSAL8618_02135.
23. (3R)-3-Hydroxytetradecanoyl-[acyl-carrier protein] => trans-Tetradec-2-enoyl-[acp]. (3R)-3-Hydroxytetradecanoyl-[acyl-carrier protein] <=> trans-Tetradec-2-enoyl-[acp] + H2O (R04568, EC 4.2.1.59). Catalysed by 3-hydroxyacyl-[acyl-carrier-protein] dehydratase: SSAL8618_02150.
24. trans-Tetradec-2-enoyl-[acp] => Tetradecanoyl-[acp]. Tetradecanoyl-[acp] + NAD+ <=> trans-Tetradec-2-enoyl-[acp] + NADH + H+ (R04966, EC 1.3.1.9). Catalysed by enoyl-[acyl-carrier protein] reductase II: SSAL8618_02125.
25. Tetradecanoyl-[acp] + Malonyl-[acyl-carrier protein] => 3-Oxohexadecanoyl-[acp]. Tetradecanoyl-[acp] + Malonyl-[acyl-carrier protein] <=> 3-Oxohexadecanoyl-[acp] + CO2 + Acyl-carrier protein (R04968, EC 2.3.1.179). Catalysed by 3-oxoacyl-[acyl-carrier-protein] synthase II: SSAL8618_02140.
26. 3-Oxohexadecanoyl-[acp] => (3R)-3-Hydroxypalmitoyl-[acyl-carrier protein]. (3R)-3-Hydroxypalmitoyl-[acyl-carrier protein] + NADP+ <=> 3-Oxohexadecanoyl-[acp] + NADPH + H+ (R04543, EC 1.1.1.100). Catalysed by 3-oxoacyl-[acyl-carrier protein] reductase: SSAL8618_02135.
27. (3R)-3-Hydroxypalmitoyl-[acyl-carrier protein] => trans-Hexadec-2-enoyl-[acp]. (3R)-3-Hydroxypalmitoyl-[acyl-carrier protein] <=> trans-Hexadec-2-enoyl-[acp] + H2O (R04544, EC 4.2.1.59). Catalysed by 3-hydroxyacyl-[acyl-carrier-protein] dehydratase: SSAL8618_02150.
28. trans-Hexadec-2-enoyl-[acp] => Hexadecanoyl-[acp]. Hexadecanoyl-[acp] + NAD+ <=> trans-Hexadec-2-enoyl-[acp] + NADH + H+ (R04969, EC 1.3.1.9). Catalysed by enoyl-[acyl-carrier protein] reductase II: SSAL8618_02125.

[Reaction sequence 2 (genes listed for only part of it)]
1. Acetyl-CoA => Malonyl-CoA. ATP + Acetyl-CoA + HCO3- <=> ADP + Orthophosphate + Malonyl-CoA (R00742, EC 6.4.1.2). Catalysed by acetyl-CoA carboxylase, biotin carboxylase subunit: SSAL8618_02155; acetyl-CoA carboxylase carboxyl transferase subunit alpha: SSAL8618_02165; acetyl-CoA carboxylase carboxyl transferase subunit beta: SSAL8618_02160; acetyl-CoA carboxylase biotin carboxyl carrier protein: SSAL8618_02145.
2. Malonyl-CoA => Malonyl-[acyl-carrier protein]. Malonyl-CoA + Acyl-carrier protein <=> CoA + Malonyl-[acyl-carrier protein] (R01626, EC 2.3.1.39). Catalysed by [acyl-carrier-protein] S-malonyltransferase: SSAL8618_02130.
3. From the substrate of step 1: Acetyl-CoA => Acetyl-[acyl-carrier protein]. Reaction R01624. No gene is listed for this step.
4. Acetyl-[acyl-carrier protein] + Malonyl-[acyl-carrier protein] => Acetoacetyl-[acp]. Reaction R04355 (SSAL8618_02140), as in step 1 of reaction sequence 1.
- Alternative to steps 3-4: Acetyl-CoA + Malonyl-[acyl-carrier protein] => Acetoacetyl-[acp]. Acetyl-CoA + Malonyl-[acyl-carrier protein] <=> Acetoacetyl-[acp] + CoA + CO2 (R10707, EC 2.3.1.180). Catalysed by 3-oxoacyl-[acyl-carrier-protein] synthase III: SSAL8618_02115.

[Further reactions]
- Hexadecanoyl-[acp] => 3-Oxostearoyl-[acp]. Hexadecanoyl-[acp] + Malonyl-[acyl-carrier protein] <=> 3-Oxostearoyl-[acp] + Acyl-carrier protein + CO2 (R07762, EC 2.3.1.179). Catalysed by 3-oxoacyl-[acyl-carrier-protein] synthase II: SSAL8618_02140.
- 3-Oxostearoyl-[acp] => (3R)-3-Hydroxyoctadecanoyl-[acyl-carrier protein]. 3-Oxostearoyl-[acp] + NADPH + H+ <=> (3R)-3-Hydroxyoctadecanoyl-[acyl-carrier protein] + NADP+ (R07763, EC 1.1.1.100). Catalysed by 3-oxoacyl-[acyl-carrier protein] reductase: SSAL8618_02135.
- (3R)-3-Hydroxyoctadecanoyl-[acyl-carrier protein] => (2E)-Octadecenoyl-[acp]. (3R)-3-Hydroxyoctadecanoyl-[acyl-carrier protein] <=> (2E)-Octadecenoyl-[acp] + H2O (R07764, EC 2.3.1.-, 4.2.1.-). Catalysed by 3-hydroxyacyl-[acyl-carrier-protein] dehydratase: SSAL8618_02150.
- (2E)-Octadecenoyl-[acp] => Octadecanoyl-[acyl-carrier protein]. (2E)-Octadecenoyl-[acp] + NADH + H+ <=> Octadecanoyl-[acyl-carrier protein] + NAD+ (R07765, EC 1.3.1.9). Catalysed by enoyl-[acyl-carrier protein] reductase II: SSAL8618_02125.

Name of this pathway: Fatty acid metabolism - Streptococcus salivarius NCTC 8618
KEGG pathway strs01212
Class: Pathway map

[Modules complete in this genome]
- Fatty acid biosynthesis, initiation (M00082)
- Fatty acid biosynthesis, elongation (M00083)
